One carbon pool by folate in Bifidobacterium longum NCC2705
Subsystem of KBase model GCF_000007525.1, a genome-scale metabolic model of Bifidobacterium longum NCC2705. It holds 8 reactions and 5 genes.
The model file names no subsystems; reactions are grouped by the subsystem or pathway that their identifiers have in BiGG, VMH, KEGG or MetaCyc, so a group may be only a fragment of its pathway.

- NADP + 5-Methyltetrahydrofolate <=> NADPH + H+ + 5-10-Methylenetetrahydrofolate in the cytosol. 5-methyltetrahydrofolate:NADP+ oxidoreductase (EC 1.5.1.20), encoded by BL0797. KEGG R01224.
- NADP + 5-10-Methylenetetrahydrofolate <=> NADPH + 5-10-Methenyltetrahydrofolate in the cytosol. 5,10-methylenetetrahydrofolate:NADP+ oxidoreductase (EC 1.5.1.5), encoded by BL0993. KEGG R01220.
- H2O + 5-10-Methenyltetrahydrofolate <=> H+ + 10-Formyltetrahydrofolate in the cytosol. 5,10-Methenyltetrahydrofolate 5-hydrolase(decyclizing) (EC 3.5.4.9), encoded by BL0478 or BL0993. KEGG R01655.
- ATP + Formate + Tetrahydrofolate <=> ADP + Phosphate + 10-Formyltetrahydrofolate in the cytosol. Formate:tetrahydrofolate ligase (ADP-forming) (EC 6.3.4.3), encoded by BL0478. KEGG R00943.
- NAD + 5-Methyltetrahydrofolate <=> NADH + H+ + 5-10-Methylenetetrahydrofolate in the cytosol. 5-methyltetrahydrofolate:NAD+ oxidoreductase (EC 1.5.1.20), encoded by BL0797. KEGG R07168.
- ATP + 5-Formyltetrahydrofolate => ADP + Phosphate + 5-10-Methenyltetrahydrofolate in the cytosol. 5-Formyltetrahydrofolate cyclo-ligase (ADP-forming) (EC 6.3.3.2), encoded by BL1555. KEGG R02301.
- NADP + Tetrahydrofolate <=> NADPH + H+ + Dihydrofolate in the cytosol. 5,6,7,8-Tetrahydrofolate:NADP+ oxidoreductase (EC 1.5.1.3), encoded by BL1666. KEGG R00939.
- NADP + Dihydrofolate <=> NADPH + H+ + Folate in the cytosol. Dihydrofolate:NADP+ oxidoreductase (EC 1.5.1.3), encoded by BL1666. KEGG R02236.

Genes: BL0797, BL0993, BL0478, BL1555, BL1666